One subsystem of BP (cumbof/muODE), a genome-scale metabolic model of an organism or community that the file does not name: 4 reactions and 1 gene.

- PRPP + Adenine -> H+ + AMP + PPi in the cytosol. AMP:diphosphate phospho-D-ribosyltransferase (EC 2.4.2.7), encoded by ABXX02000003_1_293.
- PRPP + Guanine -> H+ + PPi + GMP in the cytosol. GMP:diphosphate 5-phospho-alpha-D-ribosyltransferase (EC 2.4.2.22), encoded by ABXX02000003_1_293.
- PRPP + 5-Amino-4-imidazolecarboxyamide -> H+ + PPi + AICAR in the cytosol. 1-(5'-Phosphoribosyl)-5-amino-4-imidazolecarboxamide:pyrophosphate phosphoribosyltransferase (EC 2.4.2.7), encoded by ABXX02000003_1_293.
- H+ + PPi + AICAR <-> PRPP + C04051 in the cytosol. adenine phosphoribosyltransferase (EC 2.4.2.7), encoded by ABXX02000003_1_293.

Subsystem: glyphosate degradation III